Results_151006_Aerobic_0.25_iMM904_NADcorrected_1127_FTHFLm_Rintala_Aerobic_g_m_n_c (tlawrence3/Tasmanian-Devil): Glycerolipid metabolism
Organism: Saccharomyces cerevisiae S288C
5 reactions and 6 genes.
The model file names no subsystems; reactions are grouped by the subsystem or pathway that their identifiers have in BiGG, VMH, KEGG or MetaCyc, so a group may be only a fragment of its pathway.

1. Glycerol dehydrogenase  NADP dependent (R_GLYCDy), EC 1.1.1.156
   Glycerol → Dihydroxyacetone  (cytosol)
   Genes: GCY1

2. Dihydroxyacetone kinase (R_DHAK), EC 2.7.1.29
   Dihydroxyacetone → Dihydroxyacetone_phosphate  (cytosol)
   Genes: DAK1 or DAK2

3. Phosphatidylcholine diacylglycerol acyltransferase (R_PCDAGAT)
   1 2 Diacylglycerol yeast specific + Phosphatidylcholine yeast specific → 1 Acyl sn glycerol 3 phosphocholine yeast specific + triglyceride yeast specific  (cytosol)
   Genes: LRO1

4. Glycerol 3 phosphate dehydrogenase  NAD   mitochondrial (R_G3PD1irm), EC 1.1.1.8, 1.1.1.94
   Dihydroxyacetone_phosphate → Glycerol 3 phosphate  (mitochondrion)
   Genes: GPD2

5. Glycerol 3 phosphate dehydrogenase  FAD   mitochondrial (R_G3PDm), EC 1.1.5.3, 1.1.99.5
   Glycerol 3 phosphate → Dihydroxyacetone_phosphate  (mitochondrion)
   Genes: GUT2